Histidine metabolism in Escherichia coli P0305260 13
Subsystem of AGORA2 Escherichia coli P0305260 13, a genome-scale metabolic model of Escherichia coli P0305260 13, version 2.01. It holds 12 reactions and 9 genes.

reaction | equation | compartment | EC | gene rule | PMID
ATPPRT: ATP phosphoribosyltransferase | ATP + 5-Phospho-alpha-D-ribose 1-diphosphate => Diphosphate + 1-(5-Phosphoribosyl)-ATP | cytosol | 2.4.2.17 | 1116087.3.2201_1.peg | -
PRATPP: phosphoribosyl-ATP pyrophosphatase | H2O + 1-(5-Phosphoribosyl)-ATP => H+ + Diphosphate + 1-(5-Phosphoribosyl)-AMP | cytosol | 3.6.1.31 | 1116087.3.2208_5_4.peg | -
PRAMPC: phosphoribosyl-AMP cyclohydrolase | H2O + 1-(5-Phosphoribosyl)-AMP => 1-(5-Phosphoribosyl)-5-[(5-phosphoribosylamino)methylideneamino]imidazole-4-carboxamide | cytosol | 3.5.4.19 | 1116087.3.2208_5_4.peg | -
PRMICI: 1-(5-phosphoribosyl)-5-[(5-phosphoribosylamino)methylideneamino)imidazole-4-carboxamide isomerase | 1-(5-Phosphoribosyl)-5-[(5-phosphoribosylamino)methylideneamino]imidazole-4-carboxamide <=> 5-[(5-phospho-1-deoxyribulos-1-ylamino)methylideneamino]-1-(5-phosphoribosyl)imidazole-4-carboxamide | cytosol | 5.3.1.16 | 1116087.3.2206_6.peg | -
IG3PS: Imidazole-glycerol-3-phosphate synthase | L-glutamine + 5-[(5-phospho-1-deoxyribulos-1-ylamino)methylideneamino]-1-(5-phosphoribosyl)imidazole-4-carboxamide => 5-Amino-1-(5-Phospho-D-ribosyl)imidazole-4-carboxamide + D-erythro-1-(Imidazol-4-yl)glycerol 3-phosphate + L-glutamate + H+ | cytosol | 2.4.2.- | 1116087.3.2205_7.peg | -
IGPDH: imidazoleglycerol-phosphate dehydratase | D-erythro-1-(Imidazol-4-yl)glycerol 3-phosphate => H2O + 3-(Imidazol-4-yl)-2-oxopropyl phosphate | cytosol | 4.2.1.19 | 1116087.3.2204_11_8.peg | -
HSTPTr: Histidinol-phosphate aminotransferase (EC 2.6.1.9) | 2-Oxoglutarate + L-Histidinol phosphate <=> L-glutamate + 3-(Imidazol-4-yl)-2-oxopropyl phosphate | cytosol | 2.6.1.9 | 1116087.3.2203_9.peg | -
HISTP: histidinol-phosphatase | H2O + L-Histidinol phosphate => L-Histidinol + phosphate | cytosol | 3.1.3.15 | 1116087.3.2204_11_8.peg | -
HISTD: histidinol dehydrogenase | H2O + L-Histidinol + 2 NAD+ => 3 H+ + L-histidine + 2 NADH | cytosol | 1.1.1.23 | 1116087.3.2202_15.peg | -
HISTDOX: L-histidinol:NAD+ oxidoreductase | L-Histidinol + NAD+ <=> H+ + L-Histidinal + NADH | cytosol | - | ECP030526013_RS11220 | -
HISTLOX: L-histidinal:NAD+ oxidoreductase | H2O + L-Histidinal + NAD+ => 2 H+ + L-histidine + NADH | cytosol | - | ECP030526013_RS11220 | -
INHINDH: iad[c] amidohydrolase | H2O + Indole-3-acetamide => indole-3-acetate + Ammonium | cytosol | 3.5.1.4 | ECP030526013_RS01190 | -